Glycerophospholipid metabolism in Trueperella bernardiae
Subsystem of 59561.26 (emmamglass/ProbioticsAndWomensHealth), a genome-scale metabolic model of Trueperella bernardiae. It holds 14 reactions and 15 genes.
The model file names no subsystems; reactions are grouped by the subsystem or pathway that their identifiers have in BiGG, VMH, KEGG or MetaCyc, so a group may be only a fragment of its pathway.
The model names genes by KEGG entries, such as tpy:CQ11_10220. These are probably homologs, not this organism's own genes.

1. Glycerophosphodiester phosphodiesterase (Glycerophosphoethanolamine), EC 3.1.4.2, 3.1.4.46
   Glycerophosphoethanolamine + H2O -> H+ + Glycerol-3-phosphate + Aminoethanol  (cytosol)
   Genes: tpy:CQ11_10220 or tpyo:X956_09475

2. CDPdiacylglycerol:sn-glycerol-3-phosphate 3-phosphatidyltransferase, EC 2.7.8.5
   Glycerol-3-phosphate + CDP-diacylglycerol <-> Phosphatidylglycerophosphate + CMP + H+  (cytosol)
   Genes: tpyo:X956_06810 or tpy:CQ11_00855

3. 1.1.1.8-RXN, EC 1.1.1.94
   NAD + Glycerol-3-phosphate <-> NADH + H+ + Glycerone-phosphate  (cytosol)
   Genes: tpy:CQ11_02605 or flh:EJ997_07475

4. Glycerol-3-Phosphate Dehydrogenase (Nad(P)+)-(Nadp), EC 1.1.1.94
   NADP + Glycerol-3-phosphate <-> NADPH + H+ + Glycerone-phosphate  (cytosol)
   Genes: tpy:CQ11_02605 or flh:EJ997_07475

5. RXN-6841, EC 1.1.5.3, 1.1.99.5
   FAD + Glycerol-3-phosphate <-> Glycerone-phosphate + FADH2  (cytosol)
   Genes: tpyo:X956_08470 or tpy:CQ11_09820 or tpyo:X956_08480

6. Sn-Glycerol-1-Phosphate:Nad 2-Oxidoreductase, EC 1.1.1.261
   DL-Glyceryl 1-phosphate + NAD <-> NADH + H+ + Glycerone-phosphate  (cytosol)
   Genes: tpy:CQ11_09075

7. Sn-Glycerol-1-Phosphate:Nadp 2-Oxidoreductase, EC 1.1.1.261
   NADP + DL-Glyceryl 1-phosphate <-> NADPH + H+ + Glycerone-phosphate  (cytosol)
   Genes: tpy:CQ11_09075

8. Phosphatidylethanolamine phosphatidohydrolase, EC 3.1.4.4
   Phosphatidylethanolamine + H2O <-> H+ + Aminoethanol + 1,2-diacyl-sn-glycerol 3-phosphate  (cytosol)
   Genes: fsi:Flexsi_0525

9. Phosphatidylcholine phosphatidohydrolase, EC 3.1.4.4
   Lecithin + H2O <-> Choline + H+ + 1,2-diacyl-sn-glycerol 3-phosphate  (cytosol)
   Genes: fsi:Flexsi_0525

10. CDP-diacylglycerol:choline O-phosphatidyltransferase, EC 2.7.8.24
   Choline + CDP-diacylglycerol <-> CMP + H+ + Lecithin  (cytosol)
   Genes: tpyo:X956_00955

11. CTP:phosphatidate cytidyltransferase, EC 2.7.7.41
   CTP + 1,2-diacyl-sn-glycerol 3-phosphate <-> PPi + CDP-diacylglycerol  (cytosol)
   Genes: tpyo:X956_07015

12. Sn-Glycero-3-Phosphocholine Glycerophosphohydrolase, EC 3.1.4.2, 3.1.4.46
   Glycerophosphocholine + H2O -> H+ + Glycerol-3-phosphate + Choline  (cytosol)
   Genes: tpy:CQ11_10220 or tpyo:X956_09475

13. cardiolipin synthase, EC 2.7.8.-
   2 Phosphatidylglycerol <-> Cardiolipin + Glycerol  (cytosol)
   Genes: tpyo:X956_07590

14. Phsophatidyl-L-serine carboxy-lyase, EC 4.1.1.65
   ps_BS + H+ <-> CO2 + Phosphatidylethanolamine  (cytosol)
   Genes: lst:LSS_02669